One subsystem of KBase model GCF_001442785.1, a genome-scale metabolic model of Lysobacter capsici: 3 reactions and 2 genes.
The model file names no subsystems; reactions are grouped by the subsystem or pathway that their identifiers have in BiGG, VMH, KEGG or MetaCyc, so a group may be only a fragment of its pathway.

1. UDP-N-acetylmuramate:L-alanine ligase (ADP-forming), EC 6.3.2.8
   ATP + L-Alanine + UDP-MurNAc => ADP + Phosphate + H+ + UDP-N-acetylmuramoyl-L-alanine  (cytosol)
   Genes: LC55x_RS19015

2. UDP-N-acetylmuramoyl-L-alanine:D-glutamate ligase(ADP-forming), EC 6.3.2.9
   ATP + D-Glutamate + UDP-N-acetylmuramoyl-L-alanine => ADP + Phosphate + H+ + UDP-N-acetylmuramoyl-L-alanyl-D-glutamate  (cytosol)
   Genes: LC55x_RS06405

3. glutamate racemase, EC 5.1.1.3
   L-Glutamate => D-Glutamate  (cytosol)

Genes: LC55x_RS19015, LC55x_RS06405

Subsystem: D-Glutamine and D-glutamate metabolism